Pseudomonas_aeruginosa_W25637_SEED_model (liaochen1988/Source_code_for_Pseudomonas_Metabolomics_Paper): Methane metabolism
Organism: Pseudomonas aeruginosa
3 reactions and 4 genes.
The model file names no subsystems; reactions are grouped by the subsystem or pathway that their identifiers have in BiGG, VMH, KEGG or MetaCyc, so a group may be only a fragment of its pathway.

1. S-(hydroxymethyl)glutathione dehydrogenase (rxn04792_c0), EC 1.-.-.-, 1.1.1.284
   NAD + S-(Hydroxymethyl)glutathione ⇌ NADH + H+ + S-Formylglutathione  (cytosol_0)
   Genes: fig|287.6634.peg.1483

2. D-Fructose-1,6-bisphosphate 1-phosphohydrolase (rxn00549_c0), EC 3.1.3.11
   H2O + D-fructose-1,6-bisphosphate → Phosphate + D-fructose-6-phosphate  (cytosol_0)
   Genes: fig|287.6634.peg.6432 or fig|287.6634.peg.6

3. D fructose 1 6 bisphosphate D glyceraldehyde 3 phosphate lyase glycerone phosphate forming (rxn00786_c0), EC 4.1.2.13
   D-fructose-1,6-bisphosphate ⇌ Glycerone-phosphate + Glyceraldehyde3-phosphate  (cytosol_0)
   Genes: fig|287.6634.peg.601

Genes: fig|287.6634.peg.1483, fig|287.6634.peg.6432, fig|287.6634.peg.6, fig|287.6634.peg.601